De Novo Triacylglycerol Biosynthesis TG(18:3(6Z,9Z,12Z)/18:4(6Z,9Z,12Z,15Z)/22:1(13Z)) (SMP0066908, PW067918)

Organism: Mus musculus
Category: Metabolic

Description
A triglyceride (TG, triacylglycerol, TAG, or triacylglyceride) is an ester derived from glycerol and three fatty acids. Triglycerides are the main constituents of body fat in humans and other animals, as well as vegetable fat. They are also present in the blood to enable the bidirectional transference of adipose fat and blood glucose from the liver, and are a major component of human skin oils (Wikipedia). De novo biosynthesis of triglycerides is also known as the phosphatidic acid pathway, and it is mainly associated with the liver and adipose tissue. All membrane-localized enzymes are coloured dark green in the image. First, dihydroxyacetone phosphate (or glycerone phosphate) from glycolysis is used by the cytosolic enzyme glycerol-3-phosphate dehydrogenase [NAD(+)] to synthesize sn-glycerol 3-phosphate. Second, the mitochondrial outer membrane enzyme glycerol-3-phosphate acyltransferase esterifies an acyl-group to the sn-1 position of sn-glycerol 3-phosphate to form 1-acyl-sn-glycerol 3-phosphate (lysophosphatidic acid or LPA). The next three steps are localized to the endoplasmic reticulum membrane. The enzyme 1-acyl-sn-glycerol-3-phosphate acyltransferase converts LPA into phosphatidic acid (1,2-diacyl-sn-glycerol 3-phosphate) by esterifying an acyl-group to the sn-2 position of the glycerol backbone. Next, magnesium-dependent phosphatidate phosphatase catalyzes the conversion of phosphatidic acid into diacylglycerol. Last, the enzyme diacylglycerol O-acyltransferase synthesizes triacylglycerol from diacylglycerol and a fatty acyl-CoA.

Proteins
Diacylglycerol O-acyltransferase 1 (Dgat1, Q9Z2A7); Glycerol-3-phosphate acyltransferase 1, mitochondrial (Gpam, Q61586); Phosphatidate phosphatase LPIN1 (Lpin1, Q91ZP3); 1-acyl-sn-glycerol-3-phosphate acyltransferase beta (Agpat2, Q8K3K7); Glycerol-3-phosphate dehydrogenase [NAD(+)], cytoplasmic (Gpd1, P13707)

Metabolites
Coenzyme A; DG(18:3(6Z,9Z,12Z)/18:4(6Z,9Z,12Z,15Z)/0:0); Dihydroxyacetone phosphate; Erucoyl-CoA; Glycerol 3-phosphate; Hydrogen Ion; LPA(18:3(6Z,9Z,12Z)/0:0); NAD; NADH; PA(18:3(6Z,9Z,12Z)/18:4(6Z,9Z,12Z,15Z)); Phosphate; Stearidonoyl-CoA; TG(18:3(6Z,9Z,12Z)/18:4(6Z,9Z,12Z,15Z)/22:1(13Z)); Water; gamma-Linolenoyl-CoA

Reactions
1. NADH + Dihydroxyacetone phosphate + Hydrogen Ion => NAD + Glycerol 3-phosphate; enzyme: Glycerol-3-phosphate dehydrogenase [NAD(+)], cytoplasmic (Gpd1)
2. gamma-Linolenoyl-CoA + Glycerol 3-phosphate => Coenzyme A + LPA(18:3(6Z,9Z,12Z)/0:0); enzyme: Glycerol-3-phosphate acyltransferase 1, mitochondrial (Gpam)
3. Transport: LPA(18:3(6Z,9Z,12Z)/0:0) [Mitochondrial Outer Membrane] => LPA(18:3(6Z,9Z,12Z)/0:0) [Endoplasmic Reticulum Membrane]
4. LPA(18:3(6Z,9Z,12Z)/0:0) + Stearidonoyl-CoA => Coenzyme A + PA(18:3(6Z,9Z,12Z)/18:4(6Z,9Z,12Z,15Z)); enzyme: 1-acyl-sn-glycerol-3-phosphate acyltransferase beta (Agpat2)
5. Water + PA(18:3(6Z,9Z,12Z)/18:4(6Z,9Z,12Z,15Z)) => DG(18:3(6Z,9Z,12Z)/18:4(6Z,9Z,12Z,15Z)/0:0) + Phosphate; enzyme: Phosphatidate phosphatase LPIN1 (Lpin1)
6. DG(18:3(6Z,9Z,12Z)/18:4(6Z,9Z,12Z,15Z)/0:0) + Erucoyl-CoA => Coenzyme A + TG(18:3(6Z,9Z,12Z)/18:4(6Z,9Z,12Z,15Z)/22:1(13Z)); enzyme: Diacylglycerol O-acyltransferase 1 (Dgat1)

Linked pathways
Glycolysis via Dihydroxyacetone phosphate

References
PMID 8944226